One subsystem of GCF_000016525.1-checkpoint (canc1993/cheshire-gapfilling), a genome-scale metabolic model of an organism or community that the file does not name: 35 reactions and 6 genes.
The model file names no subsystems; reactions are grouped by the subsystem or pathway that their identifiers have in BiGG, VMH, KEGG or MetaCyc, so a group may be only a fragment of its pathway.

reaction | equation | compartment | EC | gene rule | PMID
Acyl-CoA dehydrogenase (butanoyl-CoA) | Butanoyl-CoA + FAD <=> Crotonoyl-CoA + FADH2 | cytosol | 1.3.99.3 | - | -
3-hydroxyacyl-CoA dehydratase (3-hydroxybutanoyl-CoA) | (S)-3-Hydroxybutanoyl-CoA <=> Crotonoyl-CoA + H2O | cytosol | 4.2.1.55 | WP_048058682.1 | -
Acyl-CoA dehydrogenase (hexanoyl-CoA) | FAD + Hexanoyl-CoA (n-C6:0CoA) <=> FADH2 + Trans-Hex-2-enoyl-CoA | cytosol | 1.3.99.3 | - | -
3-hydroxyacyl-CoA dehydratase (3-hydroxyhexanoyl-CoA) | (S)-3-Hydroxyhexanoyl-CoA <=> H2O + Trans-Hex-2-enoyl-CoA | cytosol | 4.2.1.74 | WP_048058682.1 | -
Acyl-CoA dehydrogenase (octanoyl-CoA) | FAD + Octanoyl-CoA (n-C8:0CoA) <=> FADH2 + Trans-Oct-2-enoyl-CoA | cytosol | 1.3.99.3 | - | -
3-hydroxyacyl-CoA dehydratase (3-hydroxyoctanoyl-CoA) | (S)-3-Hydroxyoctanoyl-CoA <=> H2O + Trans-Oct-2-enoyl-CoA | cytosol | 4.2.1.74 | WP_048058682.1 | -
Acyl-CoA dehydrogenase (dodecanoyl-CoA) | Dodecanoyl-CoA (n-C12:0CoA) + FAD => Trans-Dodec-2-enoyl-CoA + FADH2 | cytosol | 1.3.99.3 | - | -
3-hydroxyacyl-CoA dehydratase (3-hydroxydodecanoyl-CoA) | (S)-3-Hydroxydodecanoyl-CoA <=> Trans-Dodec-2-enoyl-CoA + H2O | cytosol | 4.2.1.74 | WP_048058682.1 | -
3-cis-2-trans-enoyl-CoA isomerase | Tetradecenoyl-CoA (n-C14:1CoA) <=> Trans-Tetradec-2-enoyl-CoA | cytosol | 5.3.3.8 | WP_048058682.1 | -
3-hydroxyacyl-CoA dehydratase (3-hydroxytetradecanoyl-CoA) | (S)-3-Hydroxytetradecanoyl-CoA <=> H2O + Trans-Tetradec-2-enoyl-CoA | cytosol | 4.2.1.74 | WP_048058682.1 | -
3-cis-2-trans-enoyl-CoA isomerase | Hexadecenoyl-CoA (n-C16:1CoA) <=> Trans-Hexadec-2-enoyl-CoA | cytosol | 5.3.3.8 | WP_048058682.1 | -
3-hydroxyacyl-CoA dehydratase (3-hydroxyhexadecanoyl-CoA) | (S)-3-Hydroxyhexadecanoyl-CoA <=> H2O + Trans-Hexadec-2-enoyl-CoA | cytosol | 4.2.1.74 | WP_048058682.1 | -
3-cis-2-trans-enoyl-CoA isomerase | Octadecenoyl-CoA (n-C18:1CoA) <=> Trans-Octadec-2-enoyl-CoA | cytosol | 5.3.3.8 | WP_048058682.1 | -
3-hydroxyacyl-CoA dehydratase (3-hydroxyoctadecanoyl-CoA) | (S)-3-Hydroxyoctadecanoyl-CoA <=> H2O + Trans-Octadec-2-enoyl-CoA | cytosol | 4.2.1.134 | WP_048058682.1 | -
3-hydroxyacyl-CoA dehydrogenase (acetoacetyl-CoA) | (S)-3-Hydroxybutanoyl-CoA + NAD+ => Acetoacetyl-CoA + H+ + NADH | cytosol | 1.1.1.35 | WP_048058682.1 | -
Acetyl-CoA C-acetyltransferase | 2 Acetyl-CoA <=> Acetoacetyl-CoA + CoA | cytosol | 2.3.1.9 | WP_004033515.1 | -
3-ketoacyl-CoA thiolase | Acetoacetyl-CoA + CoA => 2 Acetyl-CoA | cytosol | 2.3.1.9 | WP_004033515.1 | -
Acetyl-CoA C-acyltransferase (butanoyl-CoA) (r) | Acetyl-CoA + Butanoyl-CoA <=> 3-Oxohexanoyl-CoA + CoA | cytosol | 2.3.1.9 | WP_004033515.1 | -
Acetyl-CoA C-acyltransferase (hexanoyl-CoA) (r) | Acetyl-CoA + Hexanoyl-CoA (n-C6:0CoA) <=> 3-Oxooctanoyl-CoA + CoA | cytosol | 2.3.1.9 | WP_004033515.1 | -
Acetyl-CoA C-acyltransferase (octanoyl-CoA) (r) | Acetyl-CoA + Octanoyl-CoA (n-C8:0CoA) <=> 3-Oxodecanoyl-CoA + CoA | cytosol | 2.3.1.9 | WP_004033515.1 | -
3-hydroxyacyl-CoA dehydrogenase (3-oxodecanoyl-CoA) | 3-Oxodecanoyl-CoA + H+ + NADH <=> (S)-3-Hydroxydecanoyl-CoA + NAD+ | cytosol | 1.1.1.35 | - | -
3-hydroxyacyl-CoA dehydratase (3-hydroxydecanoyl-CoA) | (S)-3-Hydroxydecanoyl-CoA <=> Trans-Dec-2-enoyl-CoA + H2O | cytosol | 4.2.1.74 | WP_048058682.1 | -
Acyl-CoA dehydrogenase (decanoyl-CoA) | Decanoyl-CoA (n-C10:0CoA) + FAD <=> Trans-Dec-2-enoyl-CoA + FADH2 | cytosol | 1.3.99.3 | - | -
3-hydroxyacyl-CoA dehydrogenase (3-oxodecanoyl-CoA) | (S)-3-Hydroxydecanoyl-CoA + NAD+ => 3-Oxodecanoyl-CoA + H+ + NADH | cytosol | 1.1.1.35 | WP_048058682.1 | -
Acetyl-CoA C-acyltransferase (dodecanoyl-CoA) (r) | Acetyl-CoA + Dodecanoyl-CoA (n-C12:0CoA) <=> 3-Oxotetradecanoyl-CoA + CoA | cytosol | 2.3.1.9 | WP_004033515.1 | -
Acetyl-CoA C-acyltransferase (tetradecanoyl-CoA) (r) | Acetyl-CoA + Tetradecanoyl-CoA (n-C14:0CoA) <=> 3-Oxohexadecanoyl-CoA + CoA | cytosol | 2.3.1.9 | WP_004033515.1 | -
Acetyl-CoA acyltransferase (hexadecanoyl-CoA), (r) | 3-Oxooctadecanoyl-CoA + CoA <=> Acetyl-CoA + Palmitoyl-CoA (n-C16:0CoA) | cytosol | - | WP_004033515.1 | -
Acetyl-CoA carboxylase | Acetyl-CoA + ATP + Bicarbonate => ADP + H+ + Malonyl-CoA + Phosphate | cytosol | 6.4.1.2 | G_WP_011954079_1 or WP_011954190.1 or (G_WP_004033191_1 and WP_011954079.1) or (G_WP_011954079_1 and WP_011954190.1) | -
3-hydroxyacyl-CoA dehydrogenase (3-oxohexanoyl-CoA) | (S)-3-Hydroxyhexanoyl-CoA + NAD+ => 3-Oxohexanoyl-CoA + H+ + NADH | cytosol | 1.1.1.35 | WP_048058682.1 | -
3-hydroxyacyl-CoA dehydrogenase (3-oxooctanoyl-CoA) | (S)-3-Hydroxyoctanoyl-CoA + NAD+ => 3-Oxooctanoyl-CoA + H+ + NADH | cytosol | 1.1.1.35 | WP_048058682.1 | -
3-hydroxyacyl-CoA dehydrogenase (3-oxododecanoyl-CoA) | (S)-3-Hydroxydodecanoyl-CoA + NAD+ => 3-Oxododecanoyl-CoA + H+ + NADH | cytosol | 1.1.1.35 | WP_048058682.1 | -
Acetyl-CoA C-acyltransferase (decanoyl-CoA) (r) | 3-Oxododecanoyl-CoA + CoA => Acetyl-CoA + Decanoyl-CoA (n-C10:0CoA) | cytosol | 2.3.1.9 | WP_004033515.1 | -
3-hydroxyacyl-CoA dehydrogenase (3-oxotetradecanoyl-CoA) | (S)-3-Hydroxytetradecanoyl-CoA + NAD+ => 3-Oxotetradecanoyl-CoA + H+ + NADH | cytosol | 1.1.1.35 | WP_048058682.1 | -
3-hydroxyacyl-CoA dehydrogenase (3-oxohexadecanoyl-CoA) | (S)-3-Hydroxyhexadecanoyl-CoA + NAD+ => 3-Oxohexadecanoyl-CoA + H+ + NADH | cytosol | 1.1.1.35 | WP_048058682.1 | -
3-hydroxyacyl-CoA dehydrogenase (3-oxooctadecanoyl-CoA) | (S)-3-Hydroxyoctadecanoyl-CoA + NAD+ => 3-Oxooctadecanoyl-CoA + H+ + NADH | cytosol | 1.1.1.35 | WP_048058682.1 | -

Subsystem: Membrane Lipid Metabolism